A KEGG organism pathway
Organism: Acetobacterium woodii (Prokaryotes > Bacteria > Clostridia > Acetobacterium) (part 5 of 6)
Derived from the reference map by orthology, which does not show that the pathway is active here.

[Further reactions]
* L-Glutamate <=> L-Glutamine. L-Glutamine + H2O <=> L-Glutamate + Ammonia (R00256, EC 6.3.5.5). Catalysed by carbamoyl-phosphate synthase large subunit: carB1; carbamoyl-phosphate synthase small subunit: carA1.
* L-Glutamate <=> D-Glutamate (R00260, EC 5.1.1.3). Catalysed by glutamate racemase: murI (Awo_c25620).
* 2-Oxoglutarate <=> L-Glutamate. 2 L-Glutamate + NADP+ <=> L-Glutamine + 2-Oxoglutarate + NADPH + H+ (R00114, EC 1.4.1.13). Catalysed by glutamate synthase (NADPH) large chain: gltA; glutamate synthase (NADPH) small chain: gltB, Awo_c27180.
* 2-Oxoglutarate <=> L-Glutamate. L-Glutamate + NAD+ + H2O <=> 2-Oxoglutarate + Ammonia + NADH + H+ (R00243, EC 1.4.1.3). Catalysed by glutamate dehydrogenase (NAD(P)+): gdhA.
* (4R)-4-Hydroxy-2-oxoglutarate <=> L-erythro-4-Hydroxyglutamate. L-erythro-4-Hydroxyglutamate + 2-Oxoglutarate <=> (4R)-4-Hydroxy-2-oxoglutarate + L-Glutamate (R05052, EC 2.6.1.1). Catalysed by aspartate aminotransferase: aspB1.
* Pyridoxine <=> Pyridoxine phosphate. ATP + Pyridoxine <=> ADP + Pyridoxine phosphate (R01909, EC 2.7.1.35). Catalysed by pyridoxine kinase: adh7 (Awo_c26370).
* Glycine <=> L-Threonine. L-Threonine <=> Glycine + Acetaldehyde (R00751, EC 4.1.2.48). Catalysed by threonine aldolase: ltaA (Awo_c16250).
* Ammonia <=> Hydroxylamine. Ammonia + NAD+ + H2O <=> Hydroxylamine + NADH + H+ (R00143, EC 1.7.99.1). Catalysed by hydroxylamine reductase: hcp (Awo_c17690).
* Ammonia <=> Carbamoyl phosphate. ATP + Ammonia + HCO3- <=> ADP + Carbamoyl phosphate + H2O (R00150, EC 2.7.2.2). Catalysed by carbamate kinase: arcC (Awo_c12270).
* Acetaldehyde <=> Acetate. Acetaldehyde + NAD+ + H2O <=> Acetate + NADH + H+ (R00710, EC 1.2.1.3). Catalysed by aldehyde dehydrogenase (NAD+): aldH.
* (S)-Lactate <=> Lactoyl-CoA. Lactoyl-CoA + Propanoate <=> (S)-Lactate + Propanoyl-CoA (R01449, EC 2.8.3.1). Catalysed by propionate CoA-transferase: carA2 (Awo_c15700).
* (S)-Lactate <=> (R)-Lactate (R01450, EC 5.1.2.1). Catalysed by lactate racemase: Awo_c08750.
* Pyruvate <=> L-Cysteine. L-Cysteine + H2O <=> Hydrogen sulfide + Pyruvate + Ammonia (R00782, EC 4.4.1.13). Catalysed by cysteine-S-conjugate beta-lyase: Awo_c34310.
* L-Cystine <=> Thiocysteine. L-Cystine + H2O <=> Pyruvate + Ammonia + Thiocysteine (R02408, EC 4.4.1.13). Catalysed by cysteine-S-conjugate beta-lyase: Awo_c34310.
* L-Cysteate <=> 3-Sulfopyruvate. L-Cysteate + 2-Oxoglutarate <=> 3-Sulfopyruvate + L-Glutamate (R02433, EC 2.6.1.1). Catalysed by aspartate aminotransferase: aspB1.
* D-Alanine <=> D-Alanyl-D-alanine. ATP + 2 D-Alanine <=> ADP + Orthophosphate + D-Alanyl-D-alanine (R01150, EC 6.3.2.4). Catalysed by D-alanine-D-alanine ligase: ddlA (Awo_c03630).
* 3-Sulfinylpyruvate <=> 3-Sulfino-L-alanine. 3-Sulfino-L-alanine + 2-Oxoglutarate <=> 3-Sulfinylpyruvate + L-Glutamate (R02619, EC 2.6.1.1). Catalysed by aspartate aminotransferase: aspB1.
* L-Cysteine + [Enzyme]-cysteine <=> [Enzyme]-S-sulfanylcysteine. [Enzyme]-cysteine + L-Cysteine <=> [Enzyme]-S-sulfanylcysteine + L-Alanine (R07460, EC 2.8.1.7). Catalysed by cysteine desulfurase: iscS1 (Awo_c09780), iscS2 (Awo_c12940).
* 3-Sulfino-L-alanine <=> Hypotaurine. 3-Sulfino-L-alanine <=> Hypotaurine + CO2 (R02466, EC 4.1.1.15). Catalysed by glutamate decarboxylase: gad.
* Taurine <=> L-Cysteate. L-Cysteate <=> Taurine + CO2 (R01682, EC 4.1.1.15). Catalysed by glutamate decarboxylase: gad.
* Pyruvate <=> (R)-Lactate. (R)-Lactate + 2 NAD+ + 2 Reduced ferredoxin <=> Pyruvate + 2 NADH + 2 Oxidized ferredoxin (R13049, EC 1.1.1.436). Catalysed by lactate dehydrogenase (NAD+,ferredoxin) subunit LctD: glcD (Awo_c08730); lactate dehydrogenase (NAD+,ferredoxin) subunit LctC: etfA (Awo_c08720); lactate dehydrogenase (NAD+,ferredoxin) subunit LctB: etfB (Awo_c08710).
* Pyruvate <=> (S)-Lactate. (S)-Lactate + 2 NAD+ + 2 Reduced ferredoxin <=> Pyruvate + 2 NADH + 2 Oxidized ferredoxin (R13050, EC 1.1.1.436). Catalysed by lactate dehydrogenase (NAD+,ferredoxin) subunit LctD: glcD; lactate dehydrogenase (NAD+,ferredoxin) subunit LctC: etfA; lactate dehydrogenase (NAD+,ferredoxin) subunit LctB: etfB.
* Mercaptopyruvate <=> L-Cysteine. L-Cysteine + 2-Oxoglutarate <=> Mercaptopyruvate + Glutamate (R00896, EC 2.6.1.1). Catalysed by aspartate aminotransferase: aspB1.
* Phosphoenolpyruvate <=> Pyruvate. Nucleoside triphosphate + Pyruvate <=> NDP + Phosphoenolpyruvate (R02320, EC 2.7.1.40). Catalysed by pyruvate kinase: pyk.
* Oxaloacetate <=> L-Aspartate. L-Aspartate + H2O + Oxygen <=> Oxaloacetate + Ammonia + Hydrogen peroxide (R00357, EC 1.4.3.16). Catalysed by L-aspartate oxidase: frd.
* N,N-Dimethylglycine <=> Betaine. Betaine + Co(I) corrinoid protein <=> N,N-Dimethylglycine + Methyl-Co(III) corrinoid protein (R12787, EC 2.1.1.376). Catalysed by glycine betaine---corrinoid protein Co-methyltransferase: mttB10 (Awo_c07540).
* L-Threonine <=> L-Threonine O-3-phosphate. L-Threonine + ATP <=> L-Threonine O-3-phosphate + ADP (R06531, EC 2.7.1.177). Catalysed by L-threonine kinase: Awo_c30510.
* L-Threonine O-3-phosphate <=> D-1-Aminopropan-2-ol O-phosphate. L-Threonine O-3-phosphate <=> D-1-Aminopropan-2-ol O-phosphate + CO2 (R06530, EC 4.1.1.81). Catalysed by threonine-phosphate decarboxylase: cobB (Awo_c30190).
* 2-Oxoglutarate <=> Succinyl-CoA. 2-Oxoglutarate + CoA + NAD+ <=> Succinyl-CoA + CO2 + NADH + H+ (R08549, EC 1.2.1.105). Catalysed by dihydrolipoyl dehydrogenase: acoL1, lpdA1, lpdA2, pdhD, acoL2.
* 4-Hydroxybutanoic acid <=> Succinate semialdehyde. 4-Hydroxybutanoic acid + NAD+ <=> Succinate semialdehyde + NADH + H+ (R01644, EC 1.1.1.61). Catalysed by 4-hydroxybutyrate dehydrogenase: Awo_c17320.
* (S)-Methylmalonate semialdehyde <=> Methylmalonate. (S)-Methylmalonate semialdehyde + NAD+ + H2O <=> Methylmalonate + NADH + H+ (R03869, EC 1.2.1.3). Catalysed by aldehyde dehydrogenase (NAD+): aldH.
* (S)-Methylmalonate semialdehyde <=> L-3-Aminoisobutanoate. L-3-Aminoisobutanoate + 2-Oxoglutarate <=> (S)-Methylmalonate semialdehyde + L-Glutamate (R04188, EC 2.6.1.22). Catalysed by 4-aminobutyrate aminotransferase / (S)-3-amino-2-methylpropionate transaminase / 5-aminovalerate transaminase: gabT2.
* (S)-4-Hydroxymandelate <=> 4-Hydroxyphenylglyoxylate. (S)-4-Hydroxymandelate + Oxygen <=> 4-Hydroxyphenylglyoxylate + Hydrogen peroxide (R06633, EC 1.1.3.46). Catalysed by 4-hydroxymandelate oxidase: Awo_c03770.
* Mandelonitrile <=> Prunasin. Prunasin + H2O <=> Mandelonitrile + D-Glucose (R02558, EC 3.2.1.21). Catalysed by beta-glucosidase: Awo_c16420.
* Prunasin <=> Amygdalin. Prunasin + D-Glucose <=> Amygdalin + H2O (R02985, EC 3.2.1.21). Catalysed by beta-glucosidase: Awo_c16420.
* Quercetin <=> Isoquercitrin. Isoquercitrin + H2O <=> Quercetin + beta-D-Glucose (R13065, EC 3.2.1.21). Catalysed by beta-glucosidase: Awo_c16420.
* Glycerone phosphate <=> Methylglyoxal. Glycerone phosphate <=> Methylglyoxal + Orthophosphate (R01016, EC 4.2.3.3). Catalysed by methylglyoxal synthase: mgsA (Awo_c00940).
* GTP <=> Guanosine 3'-diphosphate 5'-triphosphate. ATP + GTP <=> AMP + Guanosine 3'-diphosphate 5'-triphosphate (R00429, EC 2.7.6.5). Catalysed by GTP diphosphokinase / guanosine-3',5'-bis(diphosphate) 3'-diphosphatase: relA (Awo_c21790); GTP pyrophosphokinase: spoT (Awo_c04100), Awo_c16860.
* Guanosine 3'-diphosphate 5'-triphosphate <=> Guanosine 3',5'-bis(diphosphate). Guanosine 3'-diphosphate 5'-triphosphate + H2O <=> Guanosine 3',5'-bis(diphosphate) + Orthophosphate (R03409, EC 3.6.1.11, 3.6.1.40). Catalysed by exopolyphosphatase / guanosine-5'-triphosphate,3'-diphosphate pyrophosphatase: ppx1 (Awo_c22710), ppx2 (Awo_c22730), Awo_c29910.
* Guanosine 3',5'-bis(diphosphate) <=> GDP. Guanosine 3',5'-bis(diphosphate) + H2O <=> GDP + Diphosphate (R00336, EC 3.1.7.2). Catalysed by GTP diphosphokinase / guanosine-3',5'-bis(diphosphate) 3'-diphosphatase: relA.
* GDP <=> GTP. GTP + Pyruvate <=> GDP + Phosphoenolpyruvate (R00430, EC 2.7.1.40). Catalysed by pyruvate kinase: pyk.
* Guanine <=> GMP. GMP + Diphosphate <=> Guanine + 5-Phospho-alpha-D-ribose 1-diphosphate (R01229, EC 2.4.2.22, 2.4.2.8). Catalysed by hypoxanthine phosphoribosyltransferase: hprT (Awo_c29830); xanthine phosphoribosyltransferase: Awo_c25630.
* Xanthine <=> Xanthosine 5'-phosphate. Xanthosine 5'-phosphate + Diphosphate <=> Xanthine + 5-Phospho-alpha-D-ribose 1-diphosphate (R02142, EC 2.4.2.22, 2.4.2.8). Catalysed by hypoxanthine phosphoribosyltransferase: hprT; xanthine phosphoribosyltransferase: Awo_c25630.
* Xanthosine 5'-phosphate <=> Xanthosine. Xanthosine 5'-phosphate + H2O <=> Xanthosine + Orthophosphate (R02719, EC 3.1.3.5). Catalysed by 5'-nucleotidase: Awo_c01820; 5'-nucleotidase: Awo_c00480; 5'-nucleotidase / UDP-sugar diphosphatase: Awo_c13900.
* dGTP <=> dGMP. dGTP + H2O <=> dGMP + Diphosphate (R01855, EC 3.6.1.-). Catalysed by XTP/dITP diphosphohydrolase: rdgB (Awo_c03020).
* dGTP <=> Deoxyguanosine. dGTP + H2O <=> Deoxyguanosine + Triphosphate (R01856, EC 3.1.5.1). Catalysed by dGTPase: dgt (Awo_c08830).
* Deoxyguanosine <=> dGMP. dGMP + H2O <=> Deoxyguanosine + Orthophosphate (R01968, EC 3.1.3.5). Catalysed by 5'-nucleotidase: Awo_c01820; 5'-nucleotidase: Awo_c00480; 5'-nucleotidase / UDP-sugar diphosphatase: Awo_c13900.
* GTP <=> dGTP. GTP + Formate <=> dGTP + CO2 + H2O (R11633, EC 1.1.98.6). Catalysed by ribonucleoside-triphosphate reductase (formate): nrdD1 (Awo_c04360), nrdD2 (Awo_c04530).
* Folinic acid <=> 5,10-Methenyltetrahydrofolate. ATP + Folinic acid + H+ <=> ADP + Orthophosphate + 5,10-Methenyltetrahydrofolate (R02301, EC 6.3.3.2). Catalysed by 5-formyltetrahydrofolate cyclo-ligase: Awo_c29770.
* Tetrahydrofolate <=> 10-Formyltetrahydrofolate. L-Methionyl-tRNA + 10-Formyltetrahydrofolate <=> Tetrahydrofolate + N-Formylmethionyl-tRNA (R03940, EC 2.1.2.9). Catalysed by methionyl-tRNA formyltransferase: fmt (Awo_c21610).
* Tetrahydrofolate <=> 5,10-Methenyltetrahydrofolate. 5'-Phosphoribosylglycinamide + 5,10-Methenyltetrahydrofolate + H2O <=> 5'-Phosphoribosyl-N-formylglycinamide + Tetrahydrofolate (R04326, EC 2.1.2.2). Catalysed by phosphoribosylglycinamide formyltransferase 1: purN.
* L-Methionine <=> Methanethiol. O-Acetyl-L-homoserine + Methanethiol <=> L-Methionine + Acetate (R00651, EC 2.5.1.49). Catalysed by O-acetylhomoserine (thiol)-lyase: cysD (Awo_c05990).
* P1,P4-Bis(5'-adenosyl)tetraphosphate <=> ADP. P1,P4-Bis(5'-adenosyl)tetraphosphate + H2O <=> 2 ADP (R00125, EC 3.6.1.41). Catalysed by bis(5'-nucleosyl)-tetraphosphatase (symmetrical): Awo_c19980.
* AMP <=> Adenine. AMP + Diphosphate <=> Adenine + 5-Phospho-alpha-D-ribose 1-diphosphate (R00190, EC 2.4.2.7). Catalysed by adenine phosphoribosyltransferase: apt (Awo_c21800).
* dATP <=> dADP. dATP + Pyruvate <=> dADP + Phosphoenolpyruvate (R01138, EC 2.7.1.40). Catalysed by pyruvate kinase: pyk.
* dADP <=> dAMP. ATP + dAMP <=> ADP + dADP (R01547, EC 2.7.4.3). Catalysed by adenylate kinase: adk.
* dAMP <=> Deoxyadenosine. dAMP + H2O <=> Deoxyadenosine + Orthophosphate (R02088, EC 3.1.3.5). Catalysed by 5'-nucleotidase: Awo_c01820; 5'-nucleotidase: Awo_c00480; 5'-nucleotidase / UDP-sugar diphosphatase: Awo_c13900.
* ATP <=> dATP. ATP + Formate <=> dATP + CO2 + H2O (R11634, EC 1.1.98.6). Catalysed by ribonucleoside-triphosphate reductase (formate): nrdD1, nrdD2.
* Sulfite <=> Hydrogen sulfide. Sulfite + 3 NADH + 3 H+ <=> Hydrogen sulfide + 3 NAD+ + 3 H2O (R10146). Catalysed by anaerobic sulfite reductase subunit C: asrC; anaerobic sulfite reductase subunit A: asrA; anaerobic sulfite reductase subunit B: asrB.
* Aminoimidazole ribotide <=> 5-Hydroxybenzimidazole. Aminoimidazole ribotide + S-Adenosyl-L-methionine + Reduced acceptor <=> 5-Hydroxybenzimidazole + 5'-Deoxyadenosine + L-Methionine + Formate + Ammonia + Orthophosphate + Acceptor (R11919, EC 4.1.99.23). Catalysed by 5-hydroxybenzimidazole synthase: thiC2 (Awo_c14630), thiC3 (Awo_c14640).
* 5-Hydroxybenzimidazole <=> 5-Methoxybenzimidazole. S-Adenosyl-L-methionine + 5-Hydroxybenzimidazole <=> S-Adenosyl-L-homocysteine + 5-Methoxybenzimidazole (R12854, EC 2.1.1.405). Catalysed by 5-hydroxybenzimidazole ribotide O-methyltransferase: Awo_c14610.
* 5-Methoxybenzimidazole <=> 5-Methoxy-6-methylbenzimidazole (R12855). Catalysed by 5-methoxybenzimidazole methyltransferase: Awo_c14600.
* 5-Methoxy-6-methylbenzimidazole <=> Dimethylbenzimidazole (R12856). Catalysed by 5-methoxy-6-methylbenzimidazole methyltransferase: Awo_c14590.
* 1-(5'-Phosphoribosyl)-5-amino-4-imidazolecarboxamide <=> 5-Amino-4-imidazolecarboxyamide. 1-(5'-Phosphoribosyl)-5-amino-4-imidazolecarboxamide + Diphosphate <=> 5-Amino-4-imidazolecarboxyamide + 5-Phospho-alpha-D-ribose 1-diphosphate (R04378, EC 2.4.2.7). Catalysed by adenine phosphoribosyltransferase: apt.
* Hypoxanthine <=> Adenine. Adenine + H2O <=> Hypoxanthine + Ammonia (R01244, EC 3.5.4.2). Catalysed by adenine deaminase: ade1 (Awo_c23100), ade2 (Awo_c28000).
* IMP <=> Hypoxanthine. IMP + Diphosphate <=> Hypoxanthine + 5-Phospho-alpha-D-ribose 1-diphosphate (R01132, EC 2.4.2.8). Catalysed by hypoxanthine phosphoribosyltransferase: hprT.
* Dimethylallyl diphosphate <=> tRNA containing 6-isopentenyladenosine. Dimethylallyl diphosphate + tRNA adenine <=> Diphosphate + tRNA containing 6-isopentenyladenosine (R01122, EC 2.5.1.75). Catalysed by tRNA dimethylallyltransferase: miaA (Awo_c22100).
* 3-Methyl-2-oxobutanoic acid <=> L-Valine. L-Valine + Pyruvate <=> 3-Methyl-2-oxobutanoic acid + L-Alanine (R01215, EC 2.6.1.66). Catalysed by alanine-synthesizing transaminase: Awo_c29660.
* D-Fructose 1-phosphate <=> Glycerone phosphate. D-Fructose 1-phosphate <=> Glycerone phosphate + D-Glyceraldehyde (R02568, EC 4.1.2.13). Catalysed by fructose-bisphosphate aldolase, class I: fba5; fructose-bisphosphate aldolase, class II: fba1, fba4, Awo_c23270.
* D-Fructose 1-phosphate <=> D-Fructose 1,6-bisphosphate. ATP + D-Fructose 1-phosphate <=> ADP + D-Fructose 1,6-bisphosphate (R13203, EC 2.7.1.56). Catalysed by 1-phosphofructokinase: fruK (Awo_c03330).
* D-Fructose <=> D-Fructose 1-phosphate. Protein N(pi)-phospho-L-histidine + D-Fructose <=> Protein histidine + D-Fructose 1-phosphate (R03232, EC 2.7.1.202). Catalysed by fructose PTS system EIIBC or EIIC component: fruA (Awo_c03340).
* beta-D-Glucose <=> beta-D-Glucose 6-phosphate. ATP + beta-D-Glucose <=> ADP + beta-D-Glucose 6-phosphate (R01600, EC 2.7.1.2). Catalysed by glucokinase: glcK.
* alpha-D-Glucose 6-phosphate <=> alpha-D-Glucose. Protein N(pi)-phospho-L-histidine + D-Glucose <=> Protein histidine + alpha-D-Glucose 6-phosphate (R02738, EC 2.7.1.199). Catalysed by glucose PTS system EIICBA or EIICB component: ptsG (Awo_c20670).
* CTP <=> CMP. CTP + H2O <=> CMP + Diphosphate (R00515, EC 3.6.1.-). Catalysed by nucleoside triphosphate pyrophosphatase: maf (Awo_c20600).
* CMP <=> Cytidine. CMP + H2O <=> Cytidine + Orthophosphate (R00511, EC 3.1.3.5). Catalysed by 5'-nucleotidase: Awo_c01820; 5'-nucleotidase: Awo_c00480; 5'-nucleotidase / UDP-sugar diphosphatase: Awo_c13900.
* CDP <=> CMP. ATP + CMP <=> ADP + CDP (R00512, EC 2.7.4.25). Catalysed by CMP/dCMP kinase: cmpK (Awo_c05220), cmk (Awo_c09740).
* dCTP <=> dUTP. dCTP + H2O <=> dUTP + Ammonia (R02325, EC 3.5.4.13). Catalysed by dCTP deaminase: dcd (Awo_c12930).
* dUMP <=> dCMP. dCMP + H2O <=> dUMP + Ammonia (R01663, EC 3.5.4.12). Catalysed by dCMP deaminase: dctD (Awo_c20540).
* dUTP <=> UTP. UTP + Formate <=> dUTP + CO2 + H2O (R11635, EC 1.1.98.6). Catalysed by ribonucleoside-triphosphate reductase (formate): nrdD1, nrdD2.
* CTP <=> dCTP. CTP + Formate <=> dCTP + CO2 + H2O (R11636, EC 1.1.98.6). Catalysed by ribonucleoside-triphosphate reductase (formate): nrdD1, nrdD2.
* L-Serine <=> Dehydroalanine. L-Serine <=> Dehydroalanine + H2O (R00590, EC 4.3.1.17). Catalysed by L-serine dehydratase: sdhB, sdhA.
* L-Serine <=> 5,10-Methylenetetrahydromethanopterin. L-Serine + 5,6,7,8-Tetrahydromethanopterin <=> 5,10-Methylenetetrahydromethanopterin + Glycine + H2O (R09099, EC 2.1.2.1). Catalysed by glycine hydroxymethyltransferase: glyA.
* Protoporphyrin <=> Magnesium protoporphyrin. ATP + Protoporphyrin + Magnesium cation + H2O <=> ADP + Orthophosphate + Magnesium protoporphyrin + 2 H+ (R03877, EC 6.6.1.1). Catalysed by magnesium chelatase subunit D: chlI1 (Awo_c10330); magnesium chelatase subunit I: chlI2 (Awo_c10340).
* Hydroxyproline <=> L-1-Pyrroline-3-hydroxy-5-carboxylate. Hydroxyproline + NAD+ <=> L-1-Pyrroline-3-hydroxy-5-carboxylate + NADH + H+ (R03291, EC 1.5.1.2). Catalysed by pyrroline-5-carboxylate reductase: proC.
* Hydroxyproline <=> L-1-Pyrroline-3-hydroxy-5-carboxylate. Hydroxyproline + NADP+ <=> L-1-Pyrroline-3-hydroxy-5-carboxylate + NADPH + H+ (R03293, EC 1.5.1.2). Catalysed by pyrroline-5-carboxylate reductase: proC.
* alpha-D-Ribose 1-phosphate <=> D-Ribose 5-phosphate (R01057, EC 5.4.2.2). Catalysed by phosphoglucomutase: pgm1.
* UMP <=> UTP. UTP + H2O <=> UMP + Diphosphate (R00662, EC 3.6.1.-). Catalysed by nucleoside triphosphate pyrophosphatase: maf.
* UMP <=> Uridine. UMP + H2O <=> Uridine + Orthophosphate (R00963, EC 3.1.3.5). Catalysed by 5'-nucleotidase: Awo_c01820; 5'-nucleotidase: Awo_c00480; 5'-nucleotidase / UDP-sugar diphosphatase: Awo_c13900.
* UMP <=> Uracil. UMP + Diphosphate <=> Uracil + 5-Phospho-alpha-D-ribose 1-diphosphate (R00966, EC 2.4.2.9). Catalysed by uracil phosphoribosyltransferase: upp (Awo_c14180).
* Thiamin diphosphate <=> Thiamin monophosphate. Thiamin diphosphate + H2O <=> Thiamin monophosphate + Orthophosphate (R00615, EC 3.6.1.15, 3.6.1.-). Catalysed by nucleoside-triphosphatase: Awo_c14690; ribosome biogenesis GTPase / thiamine phosphate phosphatase: rsgA, engC1.
* Thiamin diphosphate <=> Thiamin triphosphate. Thiamin diphosphate + ADP <=> Thiamin triphosphate + AMP (R11319, EC 2.7.4.3). Catalysed by adenylate kinase: adk.
* Menaquinone <=> Menaquinol. Menaquinone + H+ + NADH <=> Menaquinol + NAD+ (R02964, EC 1.6.5.2). Catalysed by NAD(P)H dehydrogenase (quinone): Awo_c04970; NAD(P)H dehydrogenase (quinone): Awo_c11840.
* L-Aspartate 4-semialdehyde <=> L-Homocysteine. Hydrogen sulfide + L-Aspartate 4-semialdehyde + 2 Reduced ferredoxin + 2 H+ <=> L-Homocysteine + H2O + 2 Oxidized ferredoxin (R12505, EC 2.8.1.16). Catalysed by L-aspartate semialdehyde sulfurtransferase: Awo_c28040; L-aspartate semialdehyde sulfurtransferase ferredoxin: Awo_c28030.
* meso-2,6-Diaminoheptanedioate <=> UDP-N-acetylmuramoyl-L-alanyl-gamma-D-glutamyl-meso-2,6-diaminopimelate. ATP + UDP-N-acetylmuramoyl-L-alanyl-D-glutamate + meso-2,6-Diaminoheptanedioate <=> ADP + Orthophosphate + UDP-N-acetylmuramoyl-L-alanyl-gamma-D-glutamyl-meso-2,6-diaminopimelate (R02788, EC 6.3.2.13). Catalysed by UDP-N-acetylmuramoyl-L-alanyl-D-glutamate--2,6-diaminopimelate ligase: murE (Awo_c08480).
* UDP-N-acetylmuramoyl-L-alanyl-gamma-D-glutamyl-meso-2,6-diaminopimelate <=> UDP-N-acetylmuramoyl-L-alanyl-D-glutamyl-6-carboxy-L-lysyl-D-alanyl-D-alanine. ATP + UDP-N-acetylmuramoyl-L-alanyl-gamma-D-glutamyl-meso-2,6-diaminopimelate + D-Alanyl-D-alanine <=> ADP + Orthophosphate + UDP-N-acetylmuramoyl-L-alanyl-D-glutamyl-6-carboxy-L-lysyl-D-alanyl-D-alanine (R04617, EC 6.3.2.10). Catalysed by UDP-N-acetylmuramoyl-tripeptide--D-alanyl-D-alanine ligase: murF (Awo_c09580).
* UDP-N-acetylmuramoyl-L-alanyl-D-glutamyl-6-carboxy-L-lysyl-D-alanyl-D-alanine <=> Undecaprenyl-diphospho-N-acetylmuramoyl-L-alanyl-D-glutamyl-meso-2,6-diaminopimeloyl-D-alanyl-D-alanine. UDP-N-acetylmuramoyl-L-alanyl-D-glutamyl-6-carboxy-L-lysyl-D-alanyl-D-alanine + di-trans,poly-cis-Undecaprenyl phosphate <=> UMP + Undecaprenyl-diphospho-N-acetylmuramoyl-L-alanyl-D-glutamyl-meso-2,6-diaminopimeloyl-D-alanyl-D-alanine (R05630, EC 2.7.8.13). Catalysed by phospho-N-acetylmuramoyl-pentapeptide-transferase: mraY (Awo_c09590).
* Undecaprenyl-diphospho-N-acetylmuramoyl-L-alanyl-D-glutamyl-meso-2,6-diaminopimeloyl-D-alanyl-D-alanine <=> Undecaprenyl-diphospho-N-acetylmuramoyl-(N-acetylglucosamine)-L-alanyl-D-glutamyl-meso-2,6-diaminopimeloyl-D-alanyl-D-alanine. Undecaprenyl-diphospho-N-acetylmuramoyl-L-alanyl-D-glutamyl-meso-2,6-diaminopimeloyl-D-alanyl-D-alanine + UDP-N-acetyl-alpha-D-glucosamine <=> Undecaprenyl-diphospho-N-acetylmuramoyl-(N-acetylglucosamine)-L-alanyl-D-glutamyl-meso-2,6-diaminopimeloyl-D-alanyl-D-alanine + UDP (R05032, EC 2.4.1.227). Catalysed by UDP-N-acetylglucosamine--N-acetylmuramyl-(pentapeptide) pyrophosphoryl-undecaprenol N-acetylglucosamine transferase: murG1 (Awo_c09620).
* Cellobiose <=> D-Glucose. Cellobiose + H2O <=> 2 D-Glucose (R00306, EC 3.2.1.21). Catalysed by beta-glucosidase: Awo_c16420.
* Cellulose <=> Cellodextrin. Cellulose + H2O <=> Cellulose + Cellodextrin (R11307, EC 3.2.1.4). Catalysed by endoglucanase: celA (Awo_c08790).
* Cellodextrin <=> Cellobiose. Cellodextrin + (n-2) H2O <=> (n-2) D-Glucose + Cellobiose (R02887, EC 3.2.1.21). Catalysed by beta-glucosidase: Awo_c16420.
* Cellodextrin <=> Cellobiose (R11308, EC 3.2.1.4). Catalysed by endoglucanase: celA.
* beta-D-Glucoside <=> D-Glucose. beta-D-Glucoside + H2O <=> D-Glucose + ROH (R03527, EC 3.2.1.21). Catalysed by beta-glucosidase: Awo_c16420.
* D-Glucuronolactone <=> D-Glucarate. D-Glucuronolactone + NAD+ + 2 H2O <=> D-Glucarate + NADH + H+ (R02957, EC 1.2.1.3). Catalysed by aldehyde dehydrogenase (NAD+): aldH.
* 3-Dehydro-L-gulonate <=> 3-Dehydro-L-gulonate 6-phosphate. 3-Dehydro-L-gulonate + ATP <=> 3-Dehydro-L-gulonate 6-phosphate + ADP (R07127, EC 2.7.1.53). Catalysed by L-xylulokinase: lyxK (Awo_c17730).
* L-Xylulose <=> L-Xylulose 5-phosphate. ATP + L-Xylulose <=> ADP + L-Xylulose 5-phosphate (R01901, EC 2.7.1.53). Catalysed by L-xylulokinase: lyxK.
* Adenosyl cobyrinate hexaamide <=> Adenosyl cobinamide. Adenosyl cobyrinate hexaamide + (R)-1-Aminopropan-2-ol <=> Adenosyl cobinamide + H2O (R05226, EC 3.5.1.90). Catalysed by adenosylcobinamide hydrolase: cbiZ2 (Awo_c10360).
* Indole-3-acetaldehyde <=> Indole-3-acetate. Indole-3-acetaldehyde + NAD+ + H2O <=> Indole-3-acetate + NADH + H+ (R02678, EC 1.2.1.3). Catalysed by aldehyde dehydrogenase (NAD+): aldH.
* Phenylacetyl-CoA <=> Phenylacetic acid. Phenylacetyl-CoA + H2O <=> Phenylacetic acid + CoA (R09840, EC 3.1.2.-). Catalysed by acyl-CoA thioesterase: Awo_c05390.
* Nicotinate D-ribonucleotide <=> Nicotinate. Nicotinate D-ribonucleotide + Diphosphate + ADP + Orthophosphate <=> Nicotinate + 5-Phospho-alpha-D-ribose 1-diphosphate + ATP + H2O + H+ (R01724, EC 6.3.4.21). Catalysed by nicotinate phosphoribosyltransferase: pncB (Awo_c02100).
* Nicotinate D-ribonucleotide <=> Nicotinate D-ribonucleoside. Nicotinate D-ribonucleotide + H2O <=> Nicotinate D-ribonucleoside + Orthophosphate (R03346, EC 3.1.3.5). Catalysed by 5'-nucleotidase: Awo_c01820; 5'-nucleotidase: Awo_c00480; 5'-nucleotidase / UDP-sugar diphosphatase: Awo_c13900.
* NAD+ <=> NADP+. ATP + NAD+ <=> ADP + NADP+ (R00104, EC 2.7.1.23). Catalysed by NAD+ kinase: ppnK (Awo_c13170).
* NAD+ <=> Nicotinamide. NAD+ + Histone N6-acetyl-L-lysine + H2O <=> Nicotinamide + Histone-L-lysine + O-Acetyl-ADP-ribose + H+ (R10633, EC 2.3.1.286). Catalysed by NAD-dependent protein deacetylase/lipoamidase: Awo_c09500.
* NAD+ <=> Nicotinamide. NAD+ + Protein N6-acetyl-L-lysine + H2O <=> Nicotinamide + Protein lysine + O-Acetyl-ADP-ribose + H+ (R10634, EC 2.3.1.286). Catalysed by NAD-dependent protein deacetylase/lipoamidase: Awo_c09500.
* dGDP <=> dGTP. dGTP + Pyruvate <=> dGDP + Phosphoenolpyruvate (R01858, EC 2.7.1.40). Catalysed by pyruvate kinase: pyk.
* dGDP <=> dGMP. ATP + dGMP <=> ADP + dGDP (R02090, EC 2.7.4.8). Catalysed by guanylate kinase: gmk.
* dCDP <=> dCMP. ATP + dCMP <=> ADP + dCDP (R01665, EC 2.7.4.25). Catalysed by CMP/dCMP kinase: cmpK, cmk.
* L-Alanine <=> Pyruvate. L-Alanine + NAD+ + H2O <=> Pyruvate + Ammonia + NADH + H+ (R00396, EC 1.4.1.1). Catalysed by alanine dehydrogenase: ald (Awo_c24350).
* L-Alanine <=> D-Alanine (R00401, EC 5.1.1.1). Catalysed by alanine racemase: alr (Awo_c03700).
* Formylmethanofuran <=> Formate. Formylmethanofuran + H2O <=> Formate + Methanofuran (R08060, EC 1.2.7.12). Catalysed by formylmethanofuran dehydrogenase subunit E: Awo_c09520, fwdE.
* Formate <=> CO2. Formate + NAD+ <=> H+ + CO2 + NADH (R00519, EC 1.17.1.9). Catalysed by formate dehydrogenase major subunit: nuoG (Awo_c21410).
* L-Citrulline <=> L-Arginine. L-Arginine + H2O <=> L-Citrulline + Ammonia (R00552, EC 3.5.3.6). Catalysed by arginine deiminase: argA (Awo_c08610).
* Indole <=> L-Tryptophan. L-Serine + Indole <=> L-Tryptophan + H2O (R00674, EC 4.2.1.20). Catalysed by tryptophan synthase alpha chain: trpA; tryptophan synthase beta chain: trpB2; tryptophan synthase beta chain: trpB1.
* Pyridoxal phosphate <=> Pyridoxamine phosphate. Pyridoxamine phosphate + H2O + Oxygen <=> Pyridoxal phosphate + Ammonia + Hydrogen peroxide (R00277, EC 1.4.3.5). Catalysed by pyridoxamine 5'-phosphate oxidase: pdxH.
* Pyridoxamine phosphate <=> Pyridoxamine. ATP + Pyridoxamine <=> ADP + Pyridoxamine phosphate (R02493, EC 2.7.1.35). Catalysed by pyridoxine kinase: adh7.
* O-Phospho-L-serine <=> L-Cysteine. O-Phospho-L-serine + Hydrogen sulfide <=> L-Cysteine + Orthophosphate (R07274, EC 2.5.1.47). Catalysed by cysteine synthase: cysK1, cysK3.
* dTTP <=> dTMP. dTTP + H2O <=> dTMP + Diphosphate (R11323, EC 3.6.1.-). Catalysed by nucleoside triphosphate pyrophosphatase: maf.
* Thymidine <=> dTMP. dTMP + H2O <=> Thymidine + Orthophosphate (R01569, EC 3.1.3.5). Catalysed by 5'-nucleotidase: Awo_c01820; 5'-nucleotidase: Awo_c00480; 5'-nucleotidase / UDP-sugar diphosphatase: Awo_c13900.
* Coenzyme F420 <=> Coenzyme F420-3. ATP + Coenzyme F420 + L-Glutamate <=> ADP + Coenzyme F420-3 + Orthophosphate (R09401, EC 6.3.2.32). Catalysed by gamma-F420-2:alpha-L-glutamate ligase: Awo_c26080, Awo_c26090.
* Biotin <=> Biotinyl-5'-AMP. ATP + Biotin <=> Diphosphate + Biotinyl-5'-AMP (R01074, EC 6.3.4.15). Catalysed by BirA family transcriptional regulator, biotin operon repressor / biotin---[acetyl-CoA-carboxylase] ligase: birA (Awo_c00660).
* Biotinyl-5'-AMP <=> Holo-[carboxylase]. Biotinyl-5'-AMP + Apo-[carboxylase] <=> AMP + Holo-[carboxylase] (R05145, EC 6.3.4.15). Catalysed by BirA family transcriptional regulator, biotin operon repressor / biotin---[acetyl-CoA-carboxylase] ligase: birA.
* HCO3- <=> CO2. HCO3- + H+ <=> CO2 + H2O (R10092, EC 4.2.1.1). Catalysed by carbonic anhydrase: cynT (Awo_c05870); carbonic anhydrase: Awo_c08510.
* Starch <=> Dextrin. Starch <=> Dextrin + Maltose (R02112, EC 3.2.1.133). Catalysed by cyclomaltodextrinase / maltogenic alpha-amylase / neopullulanase: amyB (Awo_c03460).
* Cyclomaltodextrin <=> Maltodextrin. Cyclomaltodextrin + H2O <=> Maltodextrin (R03122, EC 3.2.1.54). Catalysed by cyclomaltodextrinase / maltogenic alpha-amylase / neopullulanase: amyB.
* Maltodextrin <=> Maltose. Maltodextrin + H2O <=> Maltose (R11262, EC 3.2.1.133). Catalysed by cyclomaltodextrinase / maltogenic alpha-amylase / neopullulanase: amyB.
* Maltose <=> D-Glucose. Amylose + n D-Glucose <=> n Maltose (R05196, EC 2.4.1.25). Catalysed by 4-alpha-glucanotransferase: malQ.
* O-Acetyl-L-serine <=> S-Sulfo-L-cysteine. O-Acetyl-L-serine + Thiosulfate <=> S-Sulfo-L-cysteine + Acetate (R03132, EC 2.5.1.144). Catalysed by S-sulfo-L-cysteine synthase (O-acetyl-L-serine-dependent): cysK2 (Awo_c18140).
* Naringenin <=> Naringenin 7-O-beta-D-glucoside. Naringenin 7-O-beta-D-glucoside + H2O <=> Naringenin + beta-D-Glucose (R13081, EC 3.2.1.21). Catalysed by beta-glucosidase: Awo_c16420.
* (S)-4-Hydroxymandelonitrile <=> Dhurrin. Dhurrin + H2O <=> (S)-4-Hydroxymandelonitrile + beta-D-Glucose (R10035, EC 3.2.1.21). Catalysed by beta-glucosidase: Awo_c16420.
* Reduced FMN <=> FMN. Reduced FMN + NADP+ <=> FMN + NADPH + H+ (R05706, EC 1.5.1.39). Catalysed by FMN reductase [NAD(P)H]: ycnD.

The pathway described above: Metabolic pathways - Acetobacterium woodii
KEGG pathway awo01100
